Biosynthesis of amino acids - Sphaerotilus microaerophilus
KEGG pathway smio01230
Organism: Sphaerotilus microaerophilus (Prokaryotes > Bacteria > Betaproteobacteria > Sphaerotilus)
Genes are placed on KEGG's reference pathway by orthology. The organism may not use every step.
Class: Pathway map

This map presents a modular architecture of the biosynthesis pathways of twenty amino acids, which may be viewed as consisting of the core part and its extensions. The core part is the KEGG module for conversion of three-carbon compounds from glyceraldehyde-3P to pyruvate, together with the pathways around serine and glycine. This KEGG module is the most conserved one in the KEGG MODULE database and is found in almost all the completely sequenced genomes. The extensions are the pathways containing the reaction modules RM001, RM033, RM032, and RM002 for biosynthesis of branched-chain amino acids (left) and basic amino acids (bottom), and the pathways for biosynthesis of histidine and aromatic amino acids (top right). It is interesting to note that the so-called essential amino acids that cannot be synthesized in human and other organisms generally appear in these extensions. Furthermore, the bottom extension of basic amino acids appears to be most divergent containing multiple pathways for lysine biosynthesis and multiple gene sets for arginine biosynthesis.

## Valine/isoleucine biosynthesis, pyruvate => valine / 2-oxobutanoate => isoleucine (module M00019, complete in this genome)
Step 1: Pyruvate => (S)-2-Acetolactate. (S)-2-Acetolactate + CO2 <=> 2 Pyruvate (R00226, EC 2.2.1.6). Catalysed by acetolactate synthase I/II/III large subunit: ilvB (CATMQ487_20580); acetolactate synthase I/III small subunit: ilvH (CATMQ487_20590).
Step 2: (S)-2-Acetolactate <=> 3-Hydroxy-3-methyl-2-oxobutanoic acid (R05071, EC 1.1.1.86). Catalysed by ketol-acid reductoisomerase: ilvC (CATMQ487_20600).
Step 3: 3-Hydroxy-3-methyl-2-oxobutanoic acid => (R)-2,3-Dihydroxy-3-methylbutanoate. (R)-2,3-Dihydroxy-3-methylbutanoate + NADP+ <=> 3-Hydroxy-3-methyl-2-oxobutanoic acid + NADPH + H+ (R04440, EC 1.1.1.86). Catalysed by ketol-acid reductoisomerase: ilvC.
- Alternative to steps 2-3: (S)-2-Acetolactate => (R)-2,3-Dihydroxy-3-methylbutanoate. (R)-2,3-Dihydroxy-3-methylbutanoate + NADP+ <=> (S)-2-Acetolactate + NADPH + H+ (R04439, EC 1.1.1.86). Catalysed by ketol-acid reductoisomerase: ilvC.
Step 4: (R)-2,3-Dihydroxy-3-methylbutanoate => 3-Methyl-2-oxobutanoic acid. (R)-2,3-Dihydroxy-3-methylbutanoate <=> 3-Methyl-2-oxobutanoic acid + H2O (R04441, EC 4.2.1.9). Catalysed by dihydroxy-acid dehydratase: ilvD (CATMQ487_01150).
Step 5: 3-Methyl-2-oxobutanoic acid <=> L-Valine. L-Valine + 2-Oxoglutarate <=> 3-Methyl-2-oxobutanoic acid + L-Glutamate (R01214, EC 2.6.1.42). Catalysed by branched-chain amino acid aminotransferase: ilvE (CATMQ487_42810).
Step 6: New starting compound: 2-Oxobutanoate => (S)-2-Aceto-2-hydroxybutanoate. Pyruvate + 2-Oxobutanoate <=> (S)-2-Aceto-2-hydroxybutanoate + CO2 (R08648, EC 2.2.1.6). Catalysed by acetolactate synthase I/II/III large subunit: ilvB; acetolactate synthase I/III small subunit: ilvH.
Step 7: (S)-2-Aceto-2-hydroxybutanoate <=> (R)-3-Hydroxy-3-methyl-2-oxopentanoate (R05069, EC 1.1.1.86). Catalysed by ketol-acid reductoisomerase: ilvC.
Step 8: (R)-3-Hydroxy-3-methyl-2-oxopentanoate => (R)-2,3-Dihydroxy-3-methylpentanoate. (R)-2,3-Dihydroxy-3-methylpentanoate + NADP+ <=> (R)-3-Hydroxy-3-methyl-2-oxopentanoate + NADPH + H+ (R05068, EC 1.1.1.86). Catalysed by ketol-acid reductoisomerase: ilvC.
Step 9: (R)-2,3-Dihydroxy-3-methylpentanoate => (S)-3-Methyl-2-oxopentanoic acid. (R)-2,3-Dihydroxy-3-methylpentanoate <=> (S)-3-Methyl-2-oxopentanoic acid + H2O (R05070, EC 4.2.1.9). Catalysed by dihydroxy-acid dehydratase: ilvD.
Step 10: (S)-3-Methyl-2-oxopentanoic acid <=> L-Isoleucine. L-Isoleucine + 2-Oxoglutarate <=> (S)-3-Methyl-2-oxopentanoic acid + L-Glutamate (R02199, EC 2.6.1.42). Catalysed by branched-chain amino acid aminotransferase: ilvE.

## Lysine biosynthesis, succinyl-DAP pathway, aspartate => lysine (module M00016, complete in this genome)
Step 1: L-Aspartate => 4-Phospho-L-aspartate. ATP + L-Aspartate <=> ADP + 4-Phospho-L-aspartate (R00480, EC 2.7.2.4). Catalysed by aspartate kinase: CATMQ487_21760.
Step 2: 4-Phospho-L-aspartate => L-Aspartate 4-semialdehyde. L-Aspartate 4-semialdehyde + Orthophosphate + NADP+ <=> 4-Phospho-L-aspartate + NADPH + H+ (R02291, EC 1.2.1.11). Catalysed by aspartate-semialdehyde dehydrogenase: asd (CATMQ487_21800).
Step 3: L-Aspartate 4-semialdehyde => (2S,4S)-4-Hydroxy-2,3,4,5-tetrahydrodipicolinate. L-Aspartate 4-semialdehyde + Pyruvate <=> (2S,4S)-4-Hydroxy-2,3,4,5-tetrahydrodipicolinate + H2O (R10147, EC 4.3.3.7). Catalysed by 4-hydroxy-tetrahydrodipicolinate synthase: dapA (CATMQ487_23760), CATMQ487_48130.
Step 4: (2S,4S)-4-Hydroxy-2,3,4,5-tetrahydrodipicolinate => 2,3,4,5-Tetrahydrodipicolinate. 2,3,4,5-Tetrahydrodipicolinate + NAD+ + H2O <=> (2S,4S)-4-Hydroxy-2,3,4,5-tetrahydrodipicolinate + NADH + H+ (R04198, EC 1.17.1.8). Catalysed by 4-hydroxy-tetrahydrodipicolinate reductase: dapB (CATMQ487_11540). Alternatively: 2,3,4,5-Tetrahydrodipicolinate + NADP+ + H2O <=> (2S,4S)-4-Hydroxy-2,3,4,5-tetrahydrodipicolinate + NADPH + H+ (R04199, EC 1.17.1.8). Catalysed by 4-hydroxy-tetrahydrodipicolinate reductase: dapB.
Step 5: 2,3,4,5-Tetrahydrodipicolinate => N-Succinyl-2-L-amino-6-oxoheptanedioate. Succinyl-CoA + 2,3,4,5-Tetrahydrodipicolinate + H2O <=> CoA + N-Succinyl-2-L-amino-6-oxoheptanedioate (R04365, EC 2.3.1.117). Catalysed by 2,3,4,5-tetrahydropyridine-2,6-dicarboxylate N-succinyltransferase: dapD (CATMQ487_27880).
Step 6: N-Succinyl-2-L-amino-6-oxoheptanedioate => N-Succinyl-LL-2,6-diaminoheptanedioate. N-Succinyl-LL-2,6-diaminoheptanedioate + 2-Oxoglutarate <=> N-Succinyl-2-L-amino-6-oxoheptanedioate + L-Glutamate (R04475, EC 2.6.1.17). Catalysed by acetylornithine/N-succinyldiaminopimelate aminotransferase: argD (CATMQ487_44540); N-succinyldiaminopimelate aminotransferase: CATMQ487_27890.
Step 7: N-Succinyl-LL-2,6-diaminoheptanedioate => LL-2,6-Diaminoheptanedioate. N-Succinyl-LL-2,6-diaminoheptanedioate + H2O <=> Succinate + LL-2,6-Diaminoheptanedioate (R02734, EC 3.5.1.18). Catalysed by succinyl-diaminopimelate desuccinylase: dapE (CATMQ487_27860).
Step 8: LL-2,6-Diaminoheptanedioate <=> meso-2,6-Diaminoheptanedioate (R02735, EC 5.1.1.7). Catalysed by diaminopimelate epimerase: dapF (CATMQ487_01210).
Step 9: meso-2,6-Diaminoheptanedioate => L-Lysine. meso-2,6-Diaminoheptanedioate <=> L-Lysine + CO2 (R00451, EC 4.1.1.20). Catalysed by diaminopimelate decarboxylase: lysA (CATMQ487_09330).

## Histidine biosynthesis, PRPP => histidine (module M00026, complete in this genome)
Step 1: 5-Phospho-alpha-D-ribose 1-diphosphate => 1-(5-Phospho-D-ribosyl)-ATP. 1-(5-Phospho-D-ribosyl)-ATP + Diphosphate <=> ATP + 5-Phospho-alpha-D-ribose 1-diphosphate (R01071, EC 2.4.2.17). Catalysed by ATP phosphoribosyltransferase: hisG (CATMQ487_39530); ATP phosphoribosyltransferase regulatory subunit: hisZ (CATMQ487_36820).
Step 2: 1-(5-Phospho-D-ribosyl)-ATP => Phosphoribosyl-AMP. 1-(5-Phospho-D-ribosyl)-ATP + H2O <=> Phosphoribosyl-AMP + Diphosphate (R04035, EC 3.6.1.31). Catalysed by phosphoribosyl-ATP pyrophosphohydrolase: hisE (CATMQ487_39310).
Step 3: Phosphoribosyl-AMP => 5-(5-Phospho-D-ribosylaminoformimino)-1-(5-phosphoribosyl)-imidazole-4-carboxamide. Phosphoribosyl-AMP + H2O <=> 5-(5-Phospho-D-ribosylaminoformimino)-1-(5-phosphoribosyl)-imidazole-4-carboxamide (R04037, EC 3.5.4.19). Catalysed by phosphoribosyl-AMP cyclohydrolase: hisI (CATMQ487_39300).
Step 4: 5-(5-Phospho-D-ribosylaminoformimino)-1-(5-phosphoribosyl)-imidazole-4-carboxamide <=> N-(5'-Phospho-D-1'-ribulosylformimino)-5-amino-1-(5''-phospho-D-ribosyl)-4-imidazolecarboxamide (R04640, EC 5.3.1.16). Catalysed by phosphoribosylformimino-5-aminoimidazole carboxamide ribotide isomerase: CATMQ487_35790, hisA (CATMQ487_39480).
Step 5: N-(5'-Phospho-D-1'-ribulosylformimino)-5-amino-1-(5''-phospho-D-ribosyl)-4-imidazolecarboxamide => D-erythro-1-(Imidazol-4-yl)glycerol 3-phosphate. N-(5'-Phospho-D-1'-ribulosylformimino)-5-amino-1-(5''-phospho-D-ribosyl)-4-imidazolecarboxamide + L-Glutamine <=> D-erythro-1-(Imidazol-4-yl)glycerol 3-phosphate + 1-(5'-Phosphoribosyl)-5-amino-4-imidazolecarboxamide + L-Glutamate (R04558, EC 4.3.2.10). Catalysed by imidazole glycerol-phosphate synthase subunit HisF: hisF (CATMQ487_39470); imidazole glycerol-phosphate synthase subunit HisH: hisH (CATMQ487_39490).
Step 6: D-erythro-1-(Imidazol-4-yl)glycerol 3-phosphate => 3-(Imidazol-4-yl)-2-oxopropyl phosphate. D-erythro-1-(Imidazol-4-yl)glycerol 3-phosphate <=> 3-(Imidazol-4-yl)-2-oxopropyl phosphate + H2O (R03457, EC 4.2.1.19). Catalysed by imidazoleglycerol-phosphate dehydratase: hisB (CATMQ487_39500).
Step 7: 3-(Imidazol-4-yl)-2-oxopropyl phosphate => L-Histidinol phosphate. L-Histidinol phosphate + 2-Oxoglutarate <=> 3-(Imidazol-4-yl)-2-oxopropyl phosphate + L-Glutamate (R03243, EC 2.6.1.9). Catalysed by histidinol-phosphate aminotransferase: hisC1 (CATMQ487_03920), hisC2 (CATMQ487_39510).
Step 8: L-Histidinol phosphate => L-Histidinol. L-Histidinol phosphate + H2O <=> L-Histidinol + Orthophosphate (R03013, EC 3.1.3.15). Catalysed by histidinol-phosphatase: CATMQ487_47420.
Step 9: L-Histidinol => L-Histidinal. L-Histidinol + NAD+ <=> L-Histidinal + NADH + H+ (R03012, EC 1.1.1.23). Catalysed by histidinol dehydrogenase: hisD (CATMQ487_39520).
Step 10: L-Histidinal => L-Histidine. L-Histidinal + H2O + NAD+ <=> L-Histidine + NADH + H+ (R01163, EC 1.1.1.23). Catalysed by histidinol dehydrogenase: hisD.

## Shikimate pathway, phosphoenolpyruvate + erythrose-4P => chorismate (module M00022, complete in this genome)
Step 1: Phosphoenolpyruvate + D-Erythrose 4-phosphate => 2-Dehydro-3-deoxy-D-arabino-heptonate 7-phosphate. Phosphoenolpyruvate + D-Erythrose 4-phosphate + H2O <=> 2-Dehydro-3-deoxy-D-arabino-heptonate 7-phosphate + Orthophosphate (R01826, EC 2.5.1.54). Catalysed by 3-deoxy-7-phosphoheptulonate synthase: aroG_1 (CATMQ487_19780), aroG_2 (CATMQ487_41170).
Step 2: 2-Dehydro-3-deoxy-D-arabino-heptonate 7-phosphate => 3-Dehydroquinate. 2-Dehydro-3-deoxy-D-arabino-heptonate 7-phosphate <=> 3-Dehydroquinate + Orthophosphate (R03083, EC 4.2.3.4). Catalysed by 3-dehydroquinate synthase: aroB (CATMQ487_13830).
Step 3: 3-Dehydroquinate => 3-Dehydroshikimate. 3-Dehydroquinate <=> 3-Dehydroshikimate + H2O (R03084, EC 4.2.1.10). Catalysed by 3-dehydroquinate dehydratase II: aroQ (CATMQ487_52030).
Step 4: 3-Dehydroshikimate => Shikimate. Shikimate + NADP+ <=> 3-Dehydroshikimate + NADPH + H+ (R02413, EC 1.1.1.25). Catalysed by shikimate dehydrogenase: aroE_3 (CATMQ487_51990).
Step 5: Shikimate => Shikimate 3-phosphate. ATP + Shikimate <=> ADP + Shikimate 3-phosphate (R02412, EC 2.7.1.71). Catalysed by shikimate kinase: aroK_2 (CATMQ487_13820).
Step 6: Shikimate 3-phosphate => 5-O-(1-Carboxyvinyl)-3-phosphoshikimate. Phosphoenolpyruvate + Shikimate 3-phosphate <=> Orthophosphate + 5-O-(1-Carboxyvinyl)-3-phosphoshikimate (R03460, EC 2.5.1.19). Catalysed by 3-phosphoshikimate 1-carboxyvinyltransferase: CATMQ487_45680.
Step 7: 5-O-(1-Carboxyvinyl)-3-phosphoshikimate => Chorismate. 5-O-(1-Carboxyvinyl)-3-phosphoshikimate <=> Chorismate + Orthophosphate (R01714, EC 4.2.3.5). Catalysed by chorismate synthase: aroC (CATMQ487_15870).

## Tryptophan biosynthesis, chorismate => tryptophan (module M00023, complete in this genome)
Step 1: Chorismate => Anthranilate. Chorismate + Ammonia <=> Anthranilate + Pyruvate + H2O (R00985, EC 4.1.3.27). Catalysed by anthranilate synthase component I: trpE (CATMQ487_09510); anthranilate synthase component II: trpG (CATMQ487_10430). Alternatively: Chorismate + L-Glutamine <=> Anthranilate + Pyruvate + L-Glutamate (R00986, EC 4.1.3.27). Catalysed by anthranilate synthase component I: trpE; anthranilate synthase component II: trpG.
Step 2: Anthranilate => N-(5-Phospho-D-ribosyl)anthranilate. N-(5-Phospho-D-ribosyl)anthranilate + Diphosphate <=> Anthranilate + 5-Phospho-alpha-D-ribose 1-diphosphate (R01073, EC 2.4.2.18). Catalysed by anthranilate phosphoribosyltransferase: trpD (CATMQ487_10440).
Step 3: N-(5-Phospho-D-ribosyl)anthranilate <=> 1-(2-Carboxyphenylamino)-1-deoxy-D-ribulose 5-phosphate (R03509, EC 5.3.1.24). Catalysed by phosphoribosylanthranilate isomerase: trpF (CATMQ487_21830).
Step 4: 1-(2-Carboxyphenylamino)-1-deoxy-D-ribulose 5-phosphate => Indoleglycerol phosphate. 1-(2-Carboxyphenylamino)-1-deoxy-D-ribulose 5-phosphate <=> Indoleglycerol phosphate + CO2 + H2O (R03508, EC 4.1.1.48). Catalysed by indole-3-glycerol phosphate synthase: trpC (CATMQ487_10450).
Step 5: Indoleglycerol phosphate => L-Tryptophan. L-Serine + Indoleglycerol phosphate <=> L-Tryptophan + D-Glyceraldehyde 3-phosphate + H2O (R02722, EC 4.2.1.20). Catalysed by tryptophan synthase alpha chain: trpA (CATMQ487_21850); tryptophan synthase beta chain: trpB_2 (CATMQ487_21840); tryptophan synthase beta chain: trpB_1 (CATMQ487_12680).

## Glycolysis, core module involving three-carbon compounds (module M00002, complete in this genome)
Step 1: Glycerone phosphate <=> D-Glyceraldehyde 3-phosphate. D-Glyceraldehyde 3-phosphate <=> Glycerone phosphate (R01015, EC 5.3.1.1). Catalysed by triosephosphate isomerase (TIM): tpiA (CATMQ487_15610).
Step 2: D-Glyceraldehyde 3-phosphate <=> 3-Phospho-D-glyceroyl phosphate. D-Glyceraldehyde 3-phosphate + Orthophosphate + NAD+ <=> 3-Phospho-D-glyceroyl phosphate + NADH + H+ (R01061, EC 1.2.1.12). Catalysed by glyceraldehyde 3-phosphate dehydrogenase (phosphorylating): gapA (CATMQ487_01950).
Step 3: 3-Phospho-D-glyceroyl phosphate <=> 3-Phospho-D-glycerate. ATP + 3-Phospho-D-glycerate <=> ADP + 3-Phospho-D-glyceroyl phosphate (R01512, EC 2.7.2.3). Catalysed by phosphoglycerate kinase: pgk (CATMQ487_00460).
Step 4: 3-Phospho-D-glycerate <=> 2-Phospho-D-glycerate. 2-Phospho-D-glycerate <=> 3-Phospho-D-glycerate (R01518, EC 5.4.2.11, 5.4.2.12). Catalysed by 2,3-bisphosphoglycerate-independent phosphoglycerate mutase: gpmI (CATMQ487_51600); 2,3-bisphosphoglycerate-dependent phosphoglycerate mutase: gpmB_1 (CATMQ487_49190), gpmB_2 (CATMQ487_51730).
Step 5: 2-Phospho-D-glycerate <=> Phosphoenolpyruvate. 2-Phospho-D-glycerate <=> Phosphoenolpyruvate + H2O (R00658, EC 4.2.1.11). Catalysed by enolase 1/2/3: eno (CATMQ487_41610).
Step 6: Phosphoenolpyruvate => Pyruvate. ATP + Pyruvate <=> ADP + Phosphoenolpyruvate (R00200, EC 2.7.1.40). Catalysed by pyruvate kinase: pykA (CATMQ487_00480).

## Threonine biosynthesis, aspartate => homoserine => threonine (module M00018, complete in this genome)
Step 1: L-Aspartate => 4-Phospho-L-aspartate. Reaction R00480 (CATMQ487_21760), as in step 1 of module M00016.
Step 2: 4-Phospho-L-aspartate => L-Aspartate 4-semialdehyde. Reaction R02291 (asd), as in step 2 of module M00016.
Step 3: L-Aspartate 4-semialdehyde => L-Homoserine. L-Homoserine + NAD+ <=> L-Aspartate 4-semialdehyde + NADH + H+ (R01773, EC 1.1.1.3). Catalysed by homoserine dehydrogenase: hom (CATMQ487_24440). Alternatively: L-Homoserine + NADP+ <=> L-Aspartate 4-semialdehyde + NADPH + H+ (R01775, EC 1.1.1.3). Catalysed by homoserine dehydrogenase: hom.
Step 4: L-Homoserine => O-Phospho-L-homoserine. ATP + L-Homoserine <=> ADP + O-Phospho-L-homoserine (R01771, EC 2.7.1.39). Catalysed by homoserine kinase type II: thrB (CATMQ487_14510).
Step 5: O-Phospho-L-homoserine => L-Threonine. O-Phospho-L-homoserine + H2O <=> L-Threonine + Orthophosphate (R01466, EC 4.2.3.1). Catalysed by threonine synthase: thrC (CATMQ487_24450).

## Ornithine biosynthesis, glutamate => ornithine (module M00028, complete in this genome)
Step 1: L-Glutamate => N-Acetyl-L-glutamate. Acetyl-CoA + L-Glutamate <=> CoA + N-Acetyl-L-glutamate (R00259, EC 2.3.1.1). Catalysed by glutamate N-acetyltransferase / amino-acid N-acetyltransferase: argJ (CATMQ487_49660); amino-acid N-acetyltransferase: argA (CATMQ487_33800).
Step 2: N-Acetyl-L-glutamate => N-Acetyl-L-glutamate 5-phosphate. ATP + N-Acetyl-L-glutamate <=> ADP + N-Acetyl-L-glutamate 5-phosphate (R02649, EC 2.7.2.8). Catalysed by acetylglutamate kinase: argB (CATMQ487_12140).
Step 3: N-Acetyl-L-glutamate 5-phosphate => N-Acetyl-L-glutamate 5-semialdehyde. N-Acetyl-L-glutamate 5-semialdehyde + Orthophosphate + NADP+ <=> N-Acetyl-L-glutamate 5-phosphate + NADPH + H+ (R03443, EC 1.2.1.38). Catalysed by N-acetyl-gamma-glutamyl-phosphate reductase: argC (CATMQ487_01750).
Step 4: N-Acetyl-L-glutamate 5-semialdehyde => N-Acetylornithine. N-Acetylornithine + 2-Oxoglutarate <=> N-Acetyl-L-glutamate 5-semialdehyde + L-Glutamate (R02283, EC 2.6.1.11). Catalysed by acetylornithine/N-succinyldiaminopimelate aminotransferase: argD.
Step 5: N-Acetylornithine => L-Ornithine. N-Acetylornithine + L-Glutamate <=> L-Ornithine + N-Acetyl-L-glutamate (R02282, EC 2.3.1.35). Catalysed by glutamate N-acetyltransferase / amino-acid N-acetyltransferase: argJ.

## Pentose phosphate pathway, non-oxidative phase, fructose-6P => ribose-5P (module M00007, complete in this genome)
Step 1: D-Fructose 6-phosphate + D-Glyceraldehyde 3-phosphate <=> D-Erythrose 4-phosphate + D-Xylulose 5-phosphate (R01067, EC 2.2.1.1). Catalysed by transketolase: tktA_1 (CATMQ487_01940), tktA_2 (CATMQ487_48020), CATMQ487_50840, CATMQ487_50850.
Step 2: D-Erythrose 4-phosphate + D-Fructose 6-phosphate <=> Sedoheptulose 7-phosphate + D-Glyceraldehyde 3-phosphate. Sedoheptulose 7-phosphate + D-Glyceraldehyde 3-phosphate <=> D-Erythrose 4-phosphate + D-Fructose 6-phosphate (R08575, EC 2.2.1.2). Catalysed by transaldolase: talB (CATMQ487_14000).
Step 3: Sedoheptulose 7-phosphate + D-Glyceraldehyde 3-phosphate <=> D-Ribose 5-phosphate + D-Xylulose 5-phosphate (R01641, EC 2.2.1.1). Catalysed by transketolase: tktA_1, tktA_2, CATMQ487_50840, CATMQ487_50850.
Step 4: D-Xylulose 5-phosphate <=> D-Ribulose 5-phosphate. D-Ribulose 5-phosphate <=> D-Xylulose 5-phosphate (R01529, EC 5.1.3.1). Catalysed by ribulose-phosphate 3-epimerase: rpe_1 (CATMQ487_09100), rpe_2 (CATMQ487_48050).
Step 5: D-Ribulose 5-phosphate <=> D-Ribose 5-phosphate. D-Ribose 5-phosphate <=> D-Ribulose 5-phosphate (R01056, EC 5.3.1.6). Catalysed by ribose 5-phosphate isomerase A: rpiA (CATMQ487_14530); ribose 5-phosphate isomerase B: CATMQ487_50550.

## Serine biosynthesis, glycerate-3P => serine (module M00020, complete in this genome)
Step 1: 3-Phospho-D-glycerate <=> 3-Phosphonooxypyruvate. 3-Phospho-D-glycerate + NAD+ <=> 3-Phosphonooxypyruvate + NADH + H+ (R01513, EC 1.1.1.95). Catalysed by D-3-phosphoglycerate dehydrogenase / 2-oxoglutarate reductase: CATMQ487_18570, CATMQ487_27940, CATMQ487_50450.
Step 2: 3-Phosphonooxypyruvate <=> O-Phospho-L-serine. O-Phospho-L-serine + 2-Oxoglutarate <=> 3-Phosphonooxypyruvate + L-Glutamate (R04173, EC 2.6.1.52). Catalysed by phosphoserine aminotransferase: serC (CATMQ487_18580).
Step 3: O-Phospho-L-serine => L-Serine. O-Phospho-L-serine + H2O <=> L-Serine + Orthophosphate (R00582, EC 3.1.3.3). Catalysed by phosphoserine phosphatase: CATMQ487_33950.

## Phenylalanine biosynthesis, chorismate => phenylpyruvate => phenylalanine (module M00024, complete in this genome)
Step 1: Chorismate <=> Prephenate (R01715, EC 5.4.99.5). Catalysed by chorismate mutase / prephenate dehydratase: CATMQ487_45700.
Step 2: Prephenate => Phenylpyruvate. Prephenate <=> Phenylpyruvate + H2O + CO2 (R01373, EC 4.2.1.51). Catalysed by chorismate mutase / prephenate dehydratase: CATMQ487_45700.
Step 3: Phenylpyruvate => L-Phenylalanine. L-Phenylalanine + 2-Oxoglutarate <=> Phenylpyruvate + L-Glutamate (R00694, EC 2.6.1.57, 2.6.1.9). Catalysed by histidinol-phosphate aminotransferase: hisC1, hisC2; aromatic-amino-acid transaminase: tyrB (CATMQ487_14670), CATMQ487_40760.

## Tyrosine biosynthesis, chorismate => HPP => tyrosine (module M00025, complete in this genome)
Step 1: Chorismate => Prephenate. Reaction R01715 (CATMQ487_45700), as in step 1 of module M00024.
Step 2: Prephenate => 3-(4-Hydroxyphenyl)pyruvate. Prephenate + NAD+ <=> 3-(4-Hydroxyphenyl)pyruvate + CO2 + NADH + H+ (R01728, EC 1.3.1.12). Catalysed by prephenate dehydrogenase: tyrA (CATMQ487_45690).
Step 3: 3-(4-Hydroxyphenyl)pyruvate => L-Tyrosine. L-Tyrosine + 2-Oxoglutarate <=> 3-(4-Hydroxyphenyl)pyruvate + L-Glutamate (R00734, EC 2.6.1.57, 2.6.1.9). Catalysed by histidinol-phosphate aminotransferase: hisC1, hisC2; aromatic-amino-acid transaminase: tyrB, CATMQ487_40760.

## Citrate cycle, first carbon oxidation, oxaloacetate => 2-oxoglutarate (module M00010, complete in this genome)
Step 1: Oxaloacetate + Acetyl-CoA => Citrate. Citrate + CoA <=> Acetyl-CoA + H2O + Oxaloacetate (R00351, EC 2.3.3.1). Catalysed by citrate synthase: gltA (CATMQ487_20240).
Step 2: Citrate => Isocitrate. Citrate <=> cis-Aconitate + H2O (R01325, EC 4.2.1.3). Catalysed by aconitate hydratase 2 / 2-methylisocitrate dehydratase: acnB (CATMQ487_20130); aconitate hydratase A / 2-methylisocitrate dehydratase: acnA (CATMQ487_21110). Then: Isocitrate <=> cis-Aconitate + H2O (R01900, EC 4.2.1.3). Catalysed by aconitate hydratase 2 / 2-methylisocitrate dehydratase: acnB; aconitate hydratase A / 2-methylisocitrate dehydratase: acnA. Alternatively: Citrate <=> Isocitrate (R01324, EC 4.2.1.3). Catalysed by aconitate hydratase 2 / 2-methylisocitrate dehydratase: acnB; aconitate hydratase A / 2-methylisocitrate dehydratase: acnA.
Step 3: Isocitrate => 2-Oxoglutarate. Isocitrate + NADP+ <=> Oxalosuccinate + NADPH + H+ (R01899, EC 1.1.1.42). Catalysed by isocitrate dehydrogenase: icd2 (CATMQ487_18090), icd (CATMQ487_21220). Then: Oxalosuccinate <=> 2-Oxoglutarate + CO2 (R00268, EC 1.1.1.42). Catalysed by isocitrate dehydrogenase: icd2, icd. Alternatively: Isocitrate + NADP+ <=> 2-Oxoglutarate + CO2 + NADPH + H+ (R00267, EC 1.1.1.42). Catalysed by isocitrate dehydrogenase: icd2, icd.

## Proline biosynthesis, glutamate => proline (module M00015, complete in this genome)
Step 1: L-Glutamate => L-Glutamyl 5-phosphate. ATP + L-Glutamate <=> ADP + L-Glutamyl 5-phosphate (R00239, EC 2.7.2.11). Catalysed by glutamate 5-kinase: proB (CATMQ487_47800).
Step 2: L-Glutamyl 5-phosphate => L-Glutamate 5-semialdehyde. L-Glutamate 5-semialdehyde + Orthophosphate + NADP+ <=> L-Glutamyl 5-phosphate + NADPH + H+ (R03313, EC 1.2.1.41). Catalysed by glutamate-5-semialdehyde dehydrogenase: proA (CATMQ487_51150).
Step 3: L-Glutamate 5-semialdehyde => (S)-1-Pyrroline-5-carboxylate. L-Glutamate 5-semialdehyde <=> (S)-1-Pyrroline-5-carboxylate + H2O (R03314). Non-enzymatic.
Step 4: (S)-1-Pyrroline-5-carboxylate => L-Proline. L-Proline + NADP+ <=> (S)-1-Pyrroline-5-carboxylate + NADPH + H+ (R01251, EC 1.5.1.2). Catalysed by pyrroline-5-carboxylate reductase: proC (CATMQ487_39120).

## Arginine biosynthesis, ornithine => arginine (module M00844, complete in this genome)
Step 1: Carbamoyl phosphate + L-Ornithine => L-Citrulline. Carbamoyl phosphate + L-Ornithine <=> Orthophosphate + L-Citrulline (R01398, EC 2.1.3.3). Catalysed by ornithine carbamoyltransferase: argF (CATMQ487_44530).
Step 2: L-Citrulline + L-Aspartate => N-(L-Arginino)succinate. ATP + L-Citrulline + L-Aspartate <=> AMP + Diphosphate + N-(L-Arginino)succinate (R01954, EC 6.3.4.5). Catalysed by argininosuccinate synthase: argG (CATMQ487_41570).
Step 3: N-(L-Arginino)succinate => L-Arginine + Fumarate. N-(L-Arginino)succinate <=> Fumarate + L-Arginine (R01086, EC 4.3.2.1). Catalysed by argininosuccinate lyase: argH (CATMQ487_15170).

## Cysteine biosynthesis, serine => cysteine (module M00021, complete in this genome)
Step 1: L-Serine => O-Acetyl-L-serine. L-Serine + Acetyl-CoA <=> O-Acetyl-L-serine + CoA (R00586, EC 2.3.1.30). Catalysed by serine O-acetyltransferase: cysE (CATMQ487_41390).
Step 2: O-Acetyl-L-serine + Hydrogen sulfide => L-Cysteine. O-Acetyl-L-serine + Hydrogen sulfide <=> L-Cysteine + Acetate (R00897, EC 2.5.1.47). Catalysed by cysteine synthase: cysK (CATMQ487_13880).

## Methionine biosynthesis, aspartate => homoserine => methionine (module M00017, partly present)
Step 1: L-Aspartate => 4-Phospho-L-aspartate. Reaction R00480 (CATMQ487_21760), as in step 1 of module M00016.
Step 2: 4-Phospho-L-aspartate => L-Aspartate 4-semialdehyde. Reaction R02291 (asd), as in step 2 of module M00016.
Step 3: L-Aspartate 4-semialdehyde => L-Homoserine. Reaction R01773 (hom), as in step 3 of module M00018. Alternatively: Reaction R01775 (hom), as in step 3 of module M00018.
Step 4: L-Homoserine => O-Succinyl-L-homoserine. Succinyl-CoA + L-Homoserine <=> CoA + O-Succinyl-L-homoserine (R01777, EC 2.3.1.46). Catalysed by homoserine O-acetyltransferase/O-succinyltransferase: metX (CATMQ487_07270).
Step 5: O-Succinyl-L-homoserine => L-Cystathionine. Reaction R03260. No gene is listed for this step.
Step 6: From the product of step 3: L-Homoserine => O-Phospho-L-homoserine. Reaction R01771 (thrB), as in step 4 of module M00018.
Step 7: O-Phospho-L-homoserine => L-Cystathionine. Reaction R13363. No gene is listed for this step.
Step 8: L-Cystathionine => L-Homocysteine. L-Cystathionine + H2O <=> L-Homocysteine + Ammonia + Pyruvate (R01286, EC 4.4.1.13). Catalysed by cysteine-S-conjugate beta-lyase: metC (CATMQ487_26020).
Step 9: L-Homocysteine => L-Methionine. 5-Methyltetrahydrofolate + L-Homocysteine <=> Tetrahydrofolate + L-Methionine (R00946, EC 2.1.1.13). Catalysed by 5-methyltetrahydrofolate--homocysteine methyltransferase: CATMQ487_03420, metH2 (CATMQ487_47770), metH1 (CATMQ487_47790).

## Isoleucine biosynthesis, pyruvate => 2-oxobutanoate (module M00535, partly present)
Step 1: Pyruvate => (R)-2-Methylmalate. Reaction R07399. No gene is listed for this step.
Step 2: (R)-2-Methylmalate => 2-Methylmaleate. (R)-2-Methylmalate <=> 2-Methylmaleate + H2O (R03896, EC 4.2.1.35). Catalysed by 3-isopropylmalate/(R)-2-methylmalate dehydratase large subunit: leuC_1 (CATMQ487_21770), leuC_2 (CATMQ487_35490); 3-isopropylmalate/(R)-2-methylmalate dehydratase small subunit: leuD_1 (CATMQ487_21780), leuD_2 (CATMQ487_35480).
Step 3: 2-Methylmaleate => D-erythro-3-Methylmalate. 2-Methylmaleate + H2O <=> D-erythro-3-Methylmalate (R03898, EC 4.2.1.35). Catalysed by 3-isopropylmalate/(R)-2-methylmalate dehydratase large subunit: leuC_1, leuC_2; 3-isopropylmalate/(R)-2-methylmalate dehydratase small subunit: leuD_1, leuD_2.
Step 4: D-erythro-3-Methylmalate => 2-Oxobutanoate. 2-Oxobutanoate + CO2 + NADH + H+ <=> D-erythro-3-Methylmalate + NAD+ (R00994, EC 1.1.1.85). Catalysed by 3-isopropylmalate dehydrogenase: leuB (CATMQ487_21790).

## Formaldehyde assimilation, ribulose monophosphate pathway (module M00345, partly present)
Step 1: D-Ribulose 5-phosphate + Formaldehyde <=> D-arabino-Hex-3-ulose 6-phosphate. Reaction R05338. No gene is listed for this step.
Step 2: D-arabino-Hex-3-ulose 6-phosphate <=> D-Fructose 6-phosphate. Reaction R05339. No gene is listed for this step.
Step 3: D-Fructose 6-phosphate <=> D-Fructose 1,6-bisphosphate. ATP + D-Fructose 6-phosphate <=> ADP + D-Fructose 1,6-bisphosphate (R00756, EC 2.7.1.11). Catalysed by ATP-dependent phosphofructokinase / diphosphate-dependent phosphofructokinase: pfp (CATMQ487_06200), pfkA (CATMQ487_51930).
Step 4: D-Fructose 1,6-bisphosphate <=> D-Glyceraldehyde 3-phosphate. D-Fructose 1,6-bisphosphate <=> Glycerone phosphate + D-Glyceraldehyde 3-phosphate (R01068, EC 4.1.2.13). Catalysed by fructose-bisphosphate aldolase, class II: cbbA (CATMQ487_00490), fba (CATMQ487_48000).

## Further reactions
- L-Threonine => 2-Oxobutanoate. L-Threonine <=> 2-Oxobutanoate + Ammonia (R00996, EC 4.3.1.19). Catalysed by threonine dehydratase: ilvA_1 (CATMQ487_13670); L-serine/L-threonine ammonia-lyase: ilvA_2 (CATMQ487_35270).
- L-Methionine => S-Adenosyl-L-methionine. Orthophosphate + Diphosphate + S-Adenosyl-L-methionine <=> ATP + L-Methionine + H2O (R00177, EC 2.5.1.6). Catalysed by S-adenosylmethionine synthetase: metK (CATMQ487_01280).
- S-Adenosyl-L-homocysteine => S-Ribosyl-L-homocysteine. S-Adenosyl-L-homocysteine + H2O <=> S-Ribosyl-L-homocysteine + Adenine (R00194, EC 3.2.2.9). Catalysed by adenosylhomocysteine nucleosidase: CATMQ487_07170.
- L-Arginine => L-Ornithine + Urea. L-Arginine + H2O <=> L-Ornithine + Urea (R00551, EC 3.5.3.1). Catalysed by arginase: CATMQ487_27490.
- Prephenate => L-Arogenate. Oxaloacetate + L-Arogenate <=> L-Aspartate + Prephenate (R01731, EC 2.6.1.57). Catalysed by aromatic-amino-acid transaminase: tyrB, CATMQ487_40760.
- L-Arogenate => L-Phenylalanine. L-Arogenate <=> L-Phenylalanine + H2O + CO2 (R00691, EC 4.2.1.51). Catalysed by chorismate mutase / prephenate dehydratase: CATMQ487_45700.
- D-Ribose 5-phosphate => 5-Phospho-alpha-D-ribose 1-diphosphate. ATP + D-Ribose 5-phosphate <=> AMP + 5-Phospho-alpha-D-ribose 1-diphosphate (R01049, EC 2.7.6.1). Catalysed by ribose-phosphate pyrophosphokinase: CATMQ487_04570, CATMQ487_09600, prsA (CATMQ487_10830).
- 3-Methyl-2-oxobutanoic acid => alpha-Isopropylmalate. alpha-Isopropylmalate + CoA <=> Acetyl-CoA + 3-Methyl-2-oxobutanoic acid + H2O (R01213, EC 2.3.3.13). Catalysed by 2-isopropylmalate synthase: leuA (CATMQ487_20620).
- alpha-Isopropylmalate => (2R,3S)-3-Isopropylmalate. (2R,3S)-3-Isopropylmalate <=> alpha-Isopropylmalate (R10170, EC 4.2.1.33). Catalysed by 3-isopropylmalate/(R)-2-methylmalate dehydratase large subunit: leuC_1, leuC_2; 3-isopropylmalate/(R)-2-methylmalate dehydratase small subunit: leuD_1, leuD_2.
- (2R,3S)-3-Isopropylmalate => 4-Methyl-2-oxopentanoate. (2R,3S)-3-Isopropylmalate + NAD+ <=> 4-Methyl-2-oxopentanoate + CO2 + NADH + H+ (R10052, EC 1.1.1.85). Catalysed by 3-isopropylmalate dehydrogenase: leuB.
- L-Aspartate => L-Asparagine. ATP + L-Aspartate + L-Glutamine + H2O <=> AMP + Diphosphate + L-Asparagine + L-Glutamate (R00578, EC 6.3.5.4). Catalysed by asparagine synthase (glutamine-hydrolysing): CATMQ487_13160, asnB_1 (CATMQ487_15300), asnB_2 (CATMQ487_15320).
- L-Glutamate => L-Glutamine. ATP + L-Glutamate + Ammonia <=> ADP + Orthophosphate + L-Glutamine (R00253, EC 6.3.1.2). Catalysed by glutamine synthetase: CATMQ487_21620, CATMQ487_27660.
- L-Glutamine => L-Glutamate. 2 L-Glutamate + NADP+ <=> L-Glutamine + 2-Oxoglutarate + NADPH + H+ (R00114, EC 1.4.1.13). Catalysed by glutamate synthase (NADPH) large chain: CATMQ487_13900; glutamate synthase (NADPH) small chain: gltD (CATMQ487_13910).
- L-Threonine <=> Glycine. L-Threonine <=> Glycine + Acetaldehyde (R00751, EC 4.1.2.48). Catalysed by threonine aldolase: ltaE (CATMQ487_16120).
- Glycine <=> L-Serine. 5,10-Methylenetetrahydrofolate + Glycine + H2O <=> Tetrahydrofolate + L-Serine (R00945, EC 2.1.2.1). Catalysed by glycine hydroxymethyltransferase: glyA1 (CATMQ487_40220).
- L-Serine => Pyruvate. L-Serine <=> Pyruvate + Ammonia (R00220, EC 4.3.1.17, 4.3.1.19). Catalysed by L-serine dehydratase: sdaA (CATMQ487_50770); threonine dehydratase: ilvA_1; L-serine/L-threonine ammonia-lyase: ilvA_2.
- L-Ornithine => L-Proline. L-Ornithine <=> L-Proline + Ammonia (R00671, EC 4.3.1.12). Catalysed by ornithine cyclodeaminase: ocd_1 (CATMQ487_32490), ocd_2 (CATMQ487_40770).
- 2-Oxoglutarate <=> L-Glutamate. L-Alanine + 2-Oxoglutarate <=> Pyruvate + L-Glutamate (R00258, EC 2.6.1.2). Catalysed by alanine-synthesizing transaminase: CATMQ487_24430.
- (S)-1-Pyrroline-5-carboxylate => L-Proline. L-Proline + NAD+ <=> (S)-1-Pyrroline-5-carboxylate + NADH + H+ (R01248, EC 1.5.1.2). Catalysed by pyrroline-5-carboxylate reductase: proC.
- O-Phospho-L-serine => L-Cysteine. O-Phospho-L-serine + Hydrogen sulfide <=> L-Cysteine + Orthophosphate (R07274, EC 2.5.1.47). Catalysed by cysteine synthase: cysK.
- O-Acetyl-L-serine => S-Sulfo-L-cysteine. O-Acetyl-L-serine + Thiosulfate <=> S-Sulfo-L-cysteine + Acetate (R03132, EC 2.5.1.144). Catalysed by S-sulfo-L-cysteine synthase (O-acetyl-L-serine-dependent): cysM (CATMQ487_47520).
- L-Histidinol => L-Histidine. L-Histidinol + 2 NAD+ + H2O <=> L-Histidine + 2 NADH + 2 H+ (R01158, EC 1.1.1.23). Catalysed by histidinol dehydrogenase: hisD.
- L-Leucine <=> 4-Methyl-2-oxopentanoate. L-Leucine + 2-Oxoglutarate <=> 4-Methyl-2-oxopentanoate + L-Glutamate (R01090, EC 2.6.1.42). Catalysed by branched-chain amino acid aminotransferase: ilvE.

## Modules complete in this genome
- Valine/isoleucine biosynthesis, pyruvate => valine / 2-oxobutanoate => isoleucine (M00019)
- Serine biosynthesis, glycerate-3P => serine (M00020)
- Cysteine biosynthesis, serine => cysteine (M00021)
- Shikimate pathway, phosphoenolpyruvate + erythrose-4P => chorismate (M00022)
- Tryptophan biosynthesis, chorismate => tryptophan (M00023)
- Phenylalanine biosynthesis, chorismate => phenylpyruvate => phenylalanine (M00024)
- Tyrosine biosynthesis, chorismate => HPP => tyrosine (M00025)
- Histidine biosynthesis, PRPP => histidine (M00026)
- Ornithine biosynthesis, glutamate => ornithine (M00028)
- Citrate cycle, first carbon oxidation, oxaloacetate => 2-oxoglutarate (M00010)
- Glycolysis, core module involving three-carbon compounds (M00002)
- PRPP biosynthesis, ribose-5P => PRPP (M00005)
- Pentose phosphate pathway, non-oxidative phase, fructose-6P => ribose-5P (M00007)
- Proline biosynthesis, glutamate => proline (M00015)
- Lysine biosynthesis, succinyl-DAP pathway, aspartate => lysine (M00016)
- Threonine biosynthesis, aspartate => homoserine => threonine (M00018)
- Isoleucine biosynthesis, threonine => 2-oxobutanoate => isoleucine (M00570)
- Leucine biosynthesis, 2-oxoisovalerate => 2-oxoisocaproate (M00432)
- Arginine biosynthesis, ornithine => arginine (M00844)
